Porphyrin and chlorophyll metabolism in Limosilactobacillus ingluviei DSM 15946
Subsystem of Lactobacillus ingluviei DSM 15946 (Tjmoutinho/Lactobacillus), a genome-scale metabolic model of Limosilactobacillus ingluviei DSM 15946. It holds 17 reactions and 3 genes.
The model file names no subsystems; reactions are grouped by the subsystem or pathway that their identifiers have in BiGG, VMH, KEGG or MetaCyc, so a group may be only a fragment of its pathway.

1. L-Glutamate:tRNA(Glu) ligase (AMP-forming), EC 6.1.1.17, 6.1.1.24
   ATP + L-Glutamate + tRNA-Glu → PPi + AMP + H+ + L-Glutamyl-tRNA-Glu  (cytosol)
   Genes: 1423760_._3_._peg_._422

2. precorrin-8X methylmutase, EC 5.4.1.2, 5.4.99.60
   2 H+ + Cobalt-precorrin 8 ⇌ Cobyrinate  (cytosol)
   Genes: 1423760_._3_._peg_._1596

3. Precorrin 8X 11,12-methylmutase, EC 5.4.1.2, 5.4.99.61
   3 H+ + Precorrin 8 ⇌ Hydrogenobyrinate  (cytosol)
   Genes: 1423760_._3_._peg_._1596

4. Nicotinate-nucleotide:dimethylbenzimidazole phospho-D-ribosyltransferase, EC 2.4.2.21
   Nicotinate ribonucleotide + Dimethylbenzimidazole → H+ + Niacin + alpha-Ribazole 5'-phosphate  (cytosol)

5. alpha-ribazole 5-phosphate phosphatase, EC 3.1.3.73
   H2O + alpha-Ribazole 5'-phosphate → Phosphate + alpha-Ribazole  (cytosol)

6. Adenosylcobalamin 5'-phosphate synthase, EC 2.7.8.26
   alpha-Ribazole + Adenosylcobinamide-GDP → H+ + GMP + Calomide  (cytosol)

7. protoheme ferro-lyase (protoporphyrin-forming), EC 4.99.1.1
   Heme + 2 H+ → Protoporphyrin + Fe2+  (cytosol)

8. Protoporphyrinogen-IX:oxygen oxidoreductase, EC 1.3.3.4
   6 H2O + 2 Protoporphyrin → 3 O2 + 2 ProtoporphyrinogenIX  (cytosol)

9. Coproporphyrinogen:oxygen oxidoreductase(decarboxylating), EC 1.3.3.3
   2 H2O + 2 CO2 + ProtoporphyrinogenIX → O2 + 2 H+ + CoproporphyrinogenIII  (cytosol)

10. Uroporphyrinogen-III carboxy-lyase, EC 4.1.1.37
   4 CO2 + CoproporphyrinogenIII → 4 H+ + UroporphyrinogenIII  (cytosol)

11. S-Adenosyl-L-methionine:uroporphyrin-III C-methyltransferase, EC 2.1.1.107
   2 S-Adenosyl-L-methionine + UroporphyrinogenIII → 2 S-Adenosyl-homocysteine + H+ + Precorrin 2  (cytosol)

12. S-Adenosyl-L-methionine:uroporphyrin-III C-methyltransferase, EC 1.3.1.76
   NAD + Precorrin 2 → NADH + 2 H+ + Sirohydrochlorin  (cytosol)

13. S-Adenosyl-L-methionine:uroporphyrin-III C-methyltransferase, EC 4.99.1.4
   Sirohydrochlorin + Fe2+ → 2 H+ + Siroheme  (cytosol)

14. ATP:cobinamide Cobeta-adenosyltransferase, EC 2.5.1.17
   ATP + H+ + Cobinamide → Triphosphate + Adenosyl cobinamide  (cytosol)

15. Adenosyl cobinamide kinase, EC 2.7.1.156
   ATP + Adenosyl cobinamide ⇌ ADP + H+ + Adenosyl cobinamide phosphate  (cytosol)
   Genes: 1423760_._3_._peg_._698

16. rxn04413, EC 2.7.1.156
   GTP + Adenosyl cobinamide ⇌ GDP + H+ + Adenosyl cobinamide phosphate  (cytosol)
   Genes: 1423760_._3_._peg_._698

17. Adenosyl cobinamide phosphate guanyltransferase, EC 2.7.7.62
   GTP + Adenosyl cobinamide phosphate → PPi + H+ + Adenosylcobinamide-GDP  (cytosol)

Genes: 1423760_._3_._peg_._422, 1423760_._3_._peg_._698, 1423760_._3_._peg_._1596